ModelinRefCondition_pre3a (SystemsBioinformatics/cbmpy): Transport, Inner Membrane
Organism: an organism or community that the file does not name
23 reactions.
The model file names no subsystems; reactions are grouped by the subsystem or pathway that their identifiers have in BiGG, VMH, KEGG or MetaCyc, so a group may be only a fragment of its pathway.

reaction | equation | compartment | EC | gene rule | PMID
GLUt4pp: Na+/glutamate symport (periplasm) | L-Glutamate [periplasm] + Sodium [periplasm] -> L-Glutamate [cytosol] + Sodium [cytosol] | several | - | - | -
H2tpp: hydrogen transport | H2 [periplasm] <-> H2 [cytosol] | several | - | - | -
MNt2pp: manganese (Mn+2) transport in via proton symport (periplasm) | H+ [periplasm] + Mn2+ [periplasm] -> H+ [cytosol] + Mn2+ [cytosol] | several | - | - | -
BCT1_syn: Bicarbonate transport via ABC system (periplasm) | ATP [cytosol] + H2O [cytosol] + Bicarbonate [periplasm] -> ADP [cytosol] + H+ [cytosol] + Bicarbonate [cytosol] + Phosphate [cytosol] | several | - | - | -
H2CO3_NAt_syn: Bicarbonate transport (Na/HCO3 cotransport periplasme) | Sodium [periplasm] + Bicarbonate [periplasm] -> Bicarbonate [cytosol] + Sodium [cytosol] | several | - | - | -
HISabcpp: L-histidine transport via ABC system (periplasm) | ATP [cytosol] + H2O [cytosol] + L-Histidine [periplasm] -> ADP [cytosol] + H+ [cytosol] + Phosphate [cytosol] + L-Histidine [cytosol] | several | 3.6.3.21 | - | -
PTRCt2pp: putrescine transport in via proton symport | H+ [periplasm] + Putrescine [periplasm] -> H+ [cytosol] + Putrescine [cytosol] | several | - | - | -
PROabcpp: L-proline transport via ABC system (periplasm) | ATP [cytosol] + H2O [cytosol] + L-Proline [periplasm] -> ADP [cytosol] + H+ [cytosol] + Phosphate [cytosol] + L-Proline [cytosol] | several | - | - | -
ACt2rpp: acetate reversible transport via proton symport (periplasm) | H+ [periplasm] + Acetate [periplasm] <-> H+ [cytosol] + Acetate [cytosol] | several | - | - | -
ALAabcpp: L-alanine transport via ABC system (periplasm) | ATP [cytosol] + H2O [cytosol] + L-Alanine [periplasm] -> ADP [cytosol] + H+ [cytosol] + Phosphate [cytosol] + L-Alanine [cytosol] | several | - | - | -
GLCt2pp: D-glucose transport in via proton symport (periplasm) | H+ [periplasm] + D-Glucose [periplasm] <-> D-Glucose [cytosol] + H+ [cytosol] | several | - | - | -
PTRCabcpp: putrescine transport via ABC system (periplasm) | ATP [cytosol] + H2O [cytosol] + Putrescine [periplasm] -> ADP [cytosol] + H+ [cytosol] + Phosphate [cytosol] + Putrescine [cytosol] | several | 3.6.3.31 | - | -
LEUabcpp: L-leucine transport via ABC system (periplasm) | ATP [cytosol] + H2O [cytosol] + L-Leucine [periplasm] -> ADP [cytosol] + H+ [cytosol] + Phosphate [cytosol] + L-Leucine [cytosol] | several | - | - | -
CO2tpp: CO2 transport via diffusion ( cytosol to periplasm ) | CO2 [cytosol] -> CO2 [periplasm] | several | - | - | -
ARGabcpp: L-arginine transport via ABC system (periplasm) | ATP [cytosol] + H2O [cytosol] + L-Arginine [periplasm] -> ADP [cytosol] + H+ [cytosol] + Phosphate [cytosol] + L-Arginine [cytosol] | several | 3.6.3.21 | - | -
Cotpp: co transport via diffusion (periplasm to cytosol) | Carbon monoxide [periplasm] <-> Carbon monoxide [cytosol] | several | - | - | -
LYSabcpp: L-lysine transport via ABC system (periplasm) | ATP [cytosol] + H2O [cytosol] + L-Lysine [periplasm] -> ADP [cytosol] + H+ [cytosol] + Phosphate [cytosol] + L-Lysine [cytosol] | several | 3.6.3.21 | - | -
CA2abcpp: calcium transport via ABC system (periplasm) | ATP [cytosol] + H2O [cytosol] + Calcium [periplasm] -> ADP [cytosol] + H+ [cytosol] + Phosphate [cytosol] + Calcium [cytosol] | several | 3.6.3, 3.6.3.8 | - | -
NO3abcpp: Nitrate transport via ABC system (periplasm) | ATP [cytosol] + H2O [cytosol] + Nitrate [periplasm] -> ADP [cytosol] + H+ [cytosol] + Phosphate [cytosol] + Nitrate [cytosol] | several | 3.6.3.26 | - | -
SPMDabcpp: spermidine transport via ABC system (periplasm) | ATP [cytosol] + H2O [cytosol] + Spermidine [periplasm] -> ADP [cytosol] + H+ [cytosol] + Phosphate [cytosol] + Spermidine [cytosol] | several | 3.6.3.31 | - | -
H2Otpp: H2O transport via diffusion (periplasm) | H2O [periplasm] <-> H2O [cytosol] | several | - | - | -
GLNabcpp: L-glutamine transport via ABC system (periplasm) | ATP [cytosol] + H2O [cytosol] + L-Glutamine [periplasm] -> ADP [cytosol] + H+ [cytosol] + Phosphate [cytosol] + L-Glutamine [cytosol] | several | 3.6.3.21 | - | -
CYNTt2pp: Cyanate transport via proton symport (periplasm) | H+ [periplasm] + Cyanate [periplasm] -> H+ [cytosol] + Cyanate [cytosol] | several | - | - | -